# Microbial metabolism in diverse environments - Pectobacterium parmentieri SCC3193 (part 1 of 2)
KEGG pathway pec01120
Organism: Pectobacterium parmentieri SCC3193 (Prokaryotes > Bacteria > Enterobacteria > Pectobacterium)
Derived from the reference map by orthology, which does not show that the pathway is active here.
Class: Pathway map

[Pentose phosphate pathway (Pentose phosphate cycle) (module M00004, complete in this genome)]
1. beta-D-Glucose 6-phosphate <=> D-Glucono-1,5-lactone 6-phosphate. beta-D-Glucose 6-phosphate + NADP+ <=> D-Glucono-1,5-lactone 6-phosphate + NADPH + H+ (R02736, EC 1.1.1.363, 1.1.1.49). Catalysed by glucose-6-phosphate 1-dehydrogenase: W5S_2061. Alternatively: beta-D-Glucose 6-phosphate + NAD+ <=> D-Glucono-1,5-lactone 6-phosphate + NADH + H+ (R10907, EC 1.1.1.363). Catalysed by glucose-6-phosphate 1-dehydrogenase: W5S_2061.
2. D-Glucono-1,5-lactone 6-phosphate <=> 6-Phospho-D-gluconate. D-Glucono-1,5-lactone 6-phosphate + H2O <=> 6-Phospho-D-gluconate (R02035, EC 3.1.1.31). Catalysed by 6-phosphogluconolactonase: W5S_3040, W5S_3617.
3. 6-Phospho-D-gluconate <=> D-Ribulose 5-phosphate. 6-Phospho-D-gluconate + NADP+ <=> D-Ribulose 5-phosphate + CO2 + NADPH + H+ (R01528, EC 1.1.1.44). Catalysed by 6-phosphogluconate dehydrogenase: W5S_2999. Alternatively: 6-Phospho-D-gluconate + NAD+ <=> D-Ribulose 5-phosphate + CO2 + NADH + H+ (R10221, EC 1.1.1.343). Catalysed by 6-phosphogluconate dehydrogenase: W5S_2999.
4. D-Ribulose 5-phosphate <=> D-Xylulose 5-phosphate (R01529, EC 5.1.3.1). Catalysed by ribulose-phosphate 3-epimerase: W5S_4214.
5. From the product of step 3: D-Ribulose 5-phosphate <=> D-Ribose 5-phosphate. D-Ribose 5-phosphate <=> D-Ribulose 5-phosphate (R01056, EC 5.3.1.6). Catalysed by ribose 5-phosphate isomerase A: W5S_4023; ribose 5-phosphate isomerase B: W5S_0875.
6. D-Ribose 5-phosphate + D-Xylulose 5-phosphate <=> Sedoheptulose 7-phosphate + D-Glyceraldehyde 3-phosphate. Sedoheptulose 7-phosphate + D-Glyceraldehyde 3-phosphate <=> D-Ribose 5-phosphate + D-Xylulose 5-phosphate (R01641, EC 2.2.1.1). Catalysed by transketolase: W5S_0676, W5S_0873, W5S_2617, W5S_2618, W5S_4046.
7. Sedoheptulose 7-phosphate + D-Glyceraldehyde 3-phosphate <=> D-Erythrose 4-phosphate + D-Fructose 6-phosphate (R08575, EC 2.2.1.2). Catalysed by transaldolase: W5S_0874, W5S_4006.
8. D-Erythrose 4-phosphate + D-Xylulose 5-phosphate <=> D-Fructose 6-phosphate + D-Glyceraldehyde 3-phosphate. D-Fructose 6-phosphate + D-Glyceraldehyde 3-phosphate <=> D-Erythrose 4-phosphate + D-Xylulose 5-phosphate (R01067, EC 2.2.1.1). Catalysed by transketolase: W5S_0676, W5S_0873, W5S_2617, W5S_2618, W5S_4046.
9. D-Fructose 6-phosphate <=> alpha-D-Glucose 6-phosphate. alpha-D-Glucose 6-phosphate <=> D-Fructose 6-phosphate (R13199, EC 5.3.1.9). Catalysed by glucose-6-phosphate isomerase: W5S_4102.
10. alpha-D-Glucose 6-phosphate <=> beta-D-Glucose 6-phosphate (R02739, EC 5.1.3.15, 5.3.1.9). Catalysed by glucose-6-phosphate 1-epimerase: W5S_2201; glucose-6-phosphate isomerase: W5S_4102.

[Galacturonate degradation, bacteria, galacturonate => pyruvate + glyceraldehyde-3P (module M00631, complete in this genome)]
1. D-Galacturonate <=> D-Tagaturonate (R01983, EC 5.3.1.12). Catalysed by glucuronate isomerase: W5S_0644.
2. D-Tagaturonate <=> D-Altronate. D-Altronate + NAD+ <=> D-Tagaturonate + NADH + H+ (R02555, EC 1.1.1.58). Catalysed by tagaturonate reductase: W5S_0065, W5S_0645.
3. D-Altronate <=> 2-Dehydro-3-deoxy-D-gluconate. D-Altronate <=> 2-Dehydro-3-deoxy-D-gluconate + H2O (R01540, EC 4.2.1.7). Catalysed by altronate hydrolase: W5S_0646.
4. 2-Dehydro-3-deoxy-D-gluconate <=> 2-Dehydro-3-deoxy-6-phospho-D-gluconate. ATP + 2-Dehydro-3-deoxy-D-gluconate <=> ADP + 2-Dehydro-3-deoxy-6-phospho-D-gluconate (R01541, EC 2.7.1.45). Catalysed by 2-dehydro-3-deoxygluconokinase: W5S_0083.
5. 2-Dehydro-3-deoxy-6-phospho-D-gluconate <=> Pyruvate + D-Glyceraldehyde 3-phosphate. 2-Dehydro-3-deoxy-6-phospho-D-gluconate <=> D-Glyceraldehyde 3-phosphate + Pyruvate (R05605, EC 4.1.2.14). Catalysed by 2-dehydro-3-deoxyphosphogluconate aldolase / (4S)-4-hydroxy-2-oxoglutarate aldolase: W5S_2062.

[Assimilatory sulfate reduction, sulfate => H2S (module M00176, complete in this genome)]
1. Sulfate <=> Adenylyl sulfate. ATP + Sulfate <=> Diphosphate + Adenylyl sulfate (R00529, EC 2.7.7.4). Catalysed by sulfate adenylyltransferase subunit 1: W5S_3658; sulfate adenylyltransferase subunit 2: W5S_3659.
2. Adenylyl sulfate <=> 3'-Phosphoadenylyl sulfate. ATP + Adenylyl sulfate <=> ADP + 3'-Phosphoadenylyl sulfate (R00509, EC 2.7.1.25). Catalysed by adenylylsulfate kinase: W5S_3657.
3. 3'-Phosphoadenylyl sulfate <=> Sulfite. Thioredoxin + 3'-Phosphoadenylyl sulfate <=> Thioredoxin disulfide + Sulfite + Adenosine 3',5'-bisphosphate (R02021, EC 1.8.4.8). Catalysed by phosphoadenosine phosphosulfate reductase: W5S_3666.
4. Sulfite <=> Hydrogen sulfide. Hydrogen sulfide + 3 NADP+ + 3 H2O <=> Sulfite + 3 NADPH + 3 H+ (R00858, EC 1.8.1.2). Catalysed by sulfite reductase (NADPH) flavoprotein alpha-component: W5S_0672, W5S_3668; sulfite reductase (NADPH) hemoprotein beta-component: W5S_3667.

[Dissimilatory nitrate reduction, nitrate => ammonia (module M00530, complete in this genome)]
1. Nitrate => Nitrite. Nitrite + Acceptor + H2O <=> Nitrate + Reduced acceptor (R00798, EC 1.7.99.-). Catalysed by nitrate reductase / nitrite oxidoreductase, alpha subunit: W5S_2539; nitrate reductase / nitrite oxidoreductase, beta subunit: W5S_2538; assimilatory nitrate reductase catalytic subunit: W5S_1428; nitrate reductase gamma subunit: W5S_2536; nitrate reductase (cytochrome): W5S_2695; nitrate reductase (cytochrome), electron transfer subunit: W5S_2698. Alternatively: Nitrate + Hydroquinone <=> Nitrite + Quinone + H2O (R09497, EC 1.7.5.1). Catalysed by nitrate reductase / nitrite oxidoreductase, alpha subunit: W5S_2539; nitrate reductase / nitrite oxidoreductase, beta subunit: W5S_2538; nitrate reductase gamma subunit: W5S_2536. Alternatively: 2 Ferrocytochrome + Nitrate <=> 2 Ferricytochrome + Nitrite + H2O (R03071, EC 1.9.6.1). Catalysed by nitrate reductase (cytochrome): W5S_2695.
2. Nitrite <=> Ammonia. Ammonia + 3 NAD+ + 2 H2O <=> Nitrite + 3 NADH + 3 H+ (R00787, EC 1.7.1.15, 1.7.1.4). Catalysed by nitrite reductase [NAD(P)H]: W5S_1427; nitrite reductase (NADH) large subunit: W5S_4204; nitrite reductase (NADH) small subunit: W5S_4205. Alternatively: Ammonia + 2 H2O + 6 Ferricytochrome c <=> Nitrite + 6 Ferrocytochrome c + 6 H+ (R05712, EC 1.7.2.2). Catalysed by nitrite reductase (cytochrome c-552): W5S_2715.

[Phosphate acetyltransferase-acetate kinase pathway, acetyl-CoA => acetate (module M00579, complete in this genome)]
1. Acetyl-CoA <=> Acetyl phosphate. Acetyl-CoA + Orthophosphate <=> CoA + Acetyl phosphate (R00230, EC 2.3.1.8). Catalysed by phosphate acetyltransferase: W5S_1368; putative phosphotransacetylase: W5S_4261.
2. Acetyl phosphate <=> Acetate. ATP + Acetate <=> ADP + Acetyl phosphate (R00315, EC 2.7.2.1). Catalysed by acetate kinase: W5S_1369.

[CAM (Crassulacean acid metabolism), dark (module M00168, complete in this genome)]
1. Phosphoenolpyruvate + CO2 <=> Oxaloacetate. Orthophosphate + Oxaloacetate <=> H2O + Phosphoenolpyruvate + CO2 (R00345, EC 4.1.1.31). Catalysed by phosphoenolpyruvate carboxylase: W5S_4501.
2. Oxaloacetate <=> (S)-Malate. (S)-Malate + NAD+ <=> Oxaloacetate + NADH + H+ (R00342, EC 1.1.1.37). Catalysed by malate dehydrogenase: W5S_0689.

[Reductive citrate cycle (Arnon-Buchanan cycle) (module M00173, partly present)]
1. Acetyl-CoA <=> Pyruvate. 2 Reduced ferredoxin + Acetyl-CoA + CO2 + 2 H+ <=> 2 Oxidized ferredoxin + Pyruvate + CoA (R01196, EC 1.2.7.1). Catalysed by pyruvate-ferredoxin/flavodoxin oxidoreductase: W5S_0824. Alternatively: Pyruvate + CoA + Oxidized flavodoxin <=> Acetyl-CoA + CO2 + Reduced flavodoxin (R10866, EC 1.2.8.1). Catalysed by pyruvate-ferredoxin/flavodoxin oxidoreductase: W5S_0824.
2. Pyruvate <=> Phosphoenolpyruvate. ATP + Pyruvate + H2O <=> AMP + Phosphoenolpyruvate + Orthophosphate (R00199, EC 2.7.9.2). Catalysed by pyruvate, water dikinase: W5S_2740.
3. Phosphoenolpyruvate <=> Oxaloacetate. Reaction R00345 (W5S_4501), as in step 1 of module M00168.
4. Oxaloacetate <=> (S)-Malate. Reaction R00342 (W5S_0689), as in step 2 of module M00168.
5. (S)-Malate <=> Fumarate. (S)-Malate <=> Fumarate + H2O (R01082, EC 4.2.1.2). Catalysed by fumarate hydratase, class I: W5S_0916; fumarate hydratase, class II: W5S_2285.
6. Fumarate <=> Succinate. Quinone + Succinate <=> Hydroquinone + Fumarate (R02164, EC 1.3.5.1). Catalysed by succinate dehydrogenase flavoprotein subunit: W5S_3093; succinate dehydrogenase iron-sulfur subunit: W5S_3092; succinate dehydrogenase cytochrome b subunit: W5S_3095; succinate dehydrogenase membrane anchor subunit: W5S_3094; succinate dehydrogenase flavoprotein subunit: W5S_4092; succinate dehydrogenase iron-sulfur subunit: W5S_4093; succinate dehydrogenase subunit C: W5S_4094; succinate dehydrogenase subunit D: W5S_4095.
7. Succinate <=> Succinyl-CoA. ATP + Succinate + CoA <=> ADP + Orthophosphate + Succinyl-CoA (R00405, EC 6.2.1.5). Catalysed by succinyl-CoA synthetase alpha subunit: W5S_3088; succinyl-CoA synthetase beta subunit: W5S_3089.
8. Succinyl-CoA <=> 2-Oxoglutarate. Reaction R01197. No gene is listed for this step.
9. 2-Oxoglutarate <=> Isocitrate. Isocitrate + NADP+ <=> 2-Oxoglutarate + CO2 + NADPH + H+ (R00267, EC 1.1.1.42). Catalysed by isocitrate dehydrogenase: W5S_2102.
10. Isocitrate <=> cis-Aconitate. Isocitrate <=> cis-Aconitate + H2O (R01900, EC 4.2.1.3). Catalysed by aconitate hydratase: W5S_2627; aconitate hydratase 2 / 2-methylisocitrate dehydratase: W5S_3880.
11. cis-Aconitate <=> Citrate. Citrate <=> cis-Aconitate + H2O (R01325, EC 4.2.1.3). Catalysed by aconitate hydratase: W5S_2627; aconitate hydratase 2 / 2-methylisocitrate dehydratase: W5S_3880.
12. Citrate <=> (3S)-Citryl-CoA. Reaction R01322. No gene is listed for this step.
13. (3S)-Citryl-CoA <=> Oxaloacetate + Acetyl-CoA. Reaction R00354. No gene is listed for this step.

[Reductive pentose phosphate cycle (Calvin cycle) (module M00165, partly present)]
1. CO2 + D-Ribulose 1,5-bisphosphate <=> 3-Phospho-D-glycerate. Reaction R00024. No gene is listed for this step.
2. 3-Phospho-D-glycerate <=> 3-Phospho-D-glyceroyl phosphate. ATP + 3-Phospho-D-glycerate <=> ADP + 3-Phospho-D-glyceroyl phosphate (R01512, EC 2.7.2.3). Catalysed by phosphoglycerate kinase: W5S_4044.
3. 3-Phospho-D-glyceroyl phosphate <=> D-Glyceraldehyde 3-phosphate. D-Glyceraldehyde 3-phosphate + Orthophosphate + NAD+ <=> 3-Phospho-D-glyceroyl phosphate + NADH + H+ (R01061, EC 1.2.1.12). Catalysed by glyceraldehyde 3-phosphate dehydrogenase (phosphorylating): W5S_2202.
4. D-Glyceraldehyde 3-phosphate <=> Glycerone phosphate (R01015, EC 5.3.1.1). Catalysed by triosephosphate isomerase (TIM): W5S_0172.
5. D-Glyceraldehyde 3-phosphate + Glycerone phosphate <=> D-Fructose 1,6-bisphosphate. D-Fructose 1,6-bisphosphate <=> Glycerone phosphate + D-Glyceraldehyde 3-phosphate (R01068, EC 4.1.2.13). Catalysed by fructose-bisphosphate aldolase, class II: W5S_0345, W5S_0346, W5S_4043.
6. D-Fructose 1,6-bisphosphate <=> D-Fructose 6-phosphate. D-Fructose 1,6-bisphosphate + H2O <=> D-Fructose 6-phosphate + Orthophosphate (R00762, EC 3.1.3.11). Catalysed by fructose-1,6-bisphosphatase II: W5S_0176; fructose-1,6-bisphosphatase I: W5S_4058.
7. D-Fructose 6-phosphate + D-Glyceraldehyde 3-phosphate <=> D-Erythrose 4-phosphate + D-Xylulose 5-phosphate. Reaction R01067 (W5S_0676, W5S_0873, W5S_2617, W5S_2618, W5S_4046), as in step 8 of module M00004.
8. D-Erythrose 4-phosphate + Glycerone phosphate <=> Sedoheptulose 1,7-bisphosphate. Sedoheptulose 1,7-bisphosphate <=> Glycerone phosphate + D-Erythrose 4-phosphate (R01829, EC 4.1.2.13). Catalysed by fructose-bisphosphate aldolase, class II: W5S_0345, W5S_0346, W5S_4043.
9. From the product of step 7: D-Erythrose 4-phosphate + D-Fructose 6-phosphate <=> Sedoheptulose 7-phosphate + D-Glyceraldehyde 3-phosphate. Reaction R08575 (W5S_0874, W5S_4006), as in step 7 of module M00004.
10. From the product of step 8: Sedoheptulose 1,7-bisphosphate <=> Sedoheptulose 7-phosphate. Reaction R01845. No gene is listed for this step.
11. Sedoheptulose 7-phosphate + D-Glyceraldehyde 3-phosphate <=> D-Ribose 5-phosphate + D-Xylulose 5-phosphate. Reaction R01641 (W5S_0676, W5S_0873, W5S_2617, W5S_2618, W5S_4046), as in step 6 of module M00004.
12. D-Ribose 5-phosphate <=> D-Ribulose 5-phosphate. Reaction R01056 (W5S_4023, W5S_0875), as in step 5 of module M00004.
13. From the product of step 11: D-Xylulose 5-phosphate <=> D-Ribulose 5-phosphate. Reaction R01529 (W5S_4214), as in step 4 of module M00004.
14. D-Ribulose 5-phosphate <=> D-Ribulose 1,5-bisphosphate. Reaction R01523. No gene is listed for this step.

[Formaldehyde assimilation, serine pathway (module M00346, partly present)]
1. Glycine <=> L-Serine. 5,10-Methylenetetrahydrofolate + Glycine + H2O <=> Tetrahydrofolate + L-Serine (R00945, EC 2.1.2.1). Catalysed by glycine hydroxymethyltransferase: W5S_1141, W5S_4175.
2. L-Serine <=> Hydroxypyruvate. Reaction R00588. No gene is listed for this step.
3. Hydroxypyruvate <=> D-Glycerate. D-Glycerate + NAD+ <=> Hydroxypyruvate + NADH + H+ (R01388, EC 1.1.1.29, 1.1.1.81). Catalysed by glycerate dehydrogenase: W5S_1877; glyoxylate/hydroxypyruvate/2-ketogluconate reductase: W5S_4633.
4. D-Glycerate <=> 2-Phospho-D-glycerate. D-Glycerate + ATP <=> 2-Phospho-D-glycerate + ADP (R08572, EC 2.7.1.165). Catalysed by glycerate 2-kinase: W5S_3688, W5S_3758.
5. 2-Phospho-D-glycerate <=> Phosphoenolpyruvate. 2-Phospho-D-glycerate <=> Phosphoenolpyruvate + H2O (R00658, EC 4.2.1.11). Catalysed by enolase 1/2/3: W5S_3462, W5S_3682.
6. Phosphoenolpyruvate <=> Oxaloacetate. Reaction R00345 (W5S_4501), as in step 1 of module M00168.
7. Oxaloacetate <=> (S)-Malate. Reaction R00342 (W5S_0689), as in step 2 of module M00168.
8. (S)-Malate <=> L-Malyl-CoA. Reaction R01256. No gene is listed for this step.
9. L-Malyl-CoA <=> Glyoxylate. Reaction R00473. No gene is listed for this step.
10. Glyoxylate <=> Glycine. Reaction R00588. No gene is listed for this step.

[Methylcitrate cycle (module M00982, partly present)]
1. Oxaloacetate + Propanoyl-CoA <=> 2-Methylcitrate. Reaction R00931. No gene is listed for this step.
2. 2-Methylcitrate <=> 2-Methyl-trans-aconitate. Reaction R11263. No gene is listed for this step.
3. 2-Methyl-trans-aconitate <=> (Z)-But-2-ene-1,2,3-tricarboxylate. Reaction R11264. No gene is listed for this step.
4. (Z)-But-2-ene-1,2,3-tricarboxylate <=> (2S,3R)-3-Hydroxybutane-1,2,3-tricarboxylate. (2S,3R)-3-Hydroxybutane-1,2,3-tricarboxylate <=> (Z)-But-2-ene-1,2,3-tricarboxylate + H2O (R04425, EC 4.2.1.99). Catalysed by aconitate hydratase 2 / 2-methylisocitrate dehydratase: W5S_3880; aconitate hydratase A / 2-methylisocitrate dehydratase: W5S_2627.
5. (2S,3R)-3-Hydroxybutane-1,2,3-tricarboxylate <=> Succinate. (2S,3R)-3-Hydroxybutane-1,2,3-tricarboxylate <=> Pyruvate + Succinate (R00409, EC 4.1.3.30). Catalysed by isocitrate/methylisocitrate lyase: W5S_4113.
6. Succinate <=> Fumarate. Reaction R02164 (W5S_3093, W5S_3092, W5S_3095, W5S_3094, W5S_4092, W5S_4093, W5S_4094, W5S_4095), as in step 6 of module M00173.
7. Fumarate <=> (S)-Malate. Reaction R01082 (W5S_0916, W5S_2285), as in step 5 of module M00173.
8. (S)-Malate <=> Oxaloacetate. Reaction R00342 (W5S_0689), as in step 2 of module M00168. Alternatively: (S)-Malate + Quinone <=> Oxaloacetate + Hydroquinone (R00361, EC 1.1.5.4). Catalysed by malate dehydrogenase (quinone): W5S_1322.

[Ascorbate degradation, ascorbate => D-xylulose-5P (module M00550, partly present)]
1. Ascorbate <=> L-Ascorbate 6-phosphate. Protein N(pi)-phospho-L-histidine + Ascorbate <=> Protein histidine + L-Ascorbate 6-phosphate (R07671, EC 2.7.1.194). Catalysed by ascorbate PTS system EIIA or EIIAB component: W5S_0677, W5S_2189, W5S_3661; ascorbate PTS system EIIB component: W5S_0678, W5S_2192; ascorbate PTS system EIIC component: W5S_0679, W5S_2191.
2. L-Ascorbate 6-phosphate <=> 3-Dehydro-L-gulonate 6-phosphate. Reaction R07677. No gene is listed for this step.
3. 3-Dehydro-L-gulonate 6-phosphate <=> L-Xylulose 5-phosphate. 3-Dehydro-L-gulonate 6-phosphate + H+ <=> L-Xylulose 5-phosphate + CO2 (R07125, EC 4.1.1.85). Catalysed by 3-dehydro-L-gulonate-6-phosphate decarboxylase: W5S_4039.
4. L-Xylulose 5-phosphate <=> L-Ribulose 5-phosphate. L-Ribulose 5-phosphate <=> L-Xylulose 5-phosphate (R03244, EC 5.1.3.22). Catalysed by L-ribulose-5-phosphate 3-epimerase: W5S_4040.
5. L-Ribulose 5-phosphate <=> D-Xylulose 5-phosphate (R05850, EC 5.1.3.4). Catalysed by L-ribulose-5-phosphate 4-epimerase: W5S_2608, W5S_4041.

[Ectoine biosynthesis, aspartate => ectoine (module M00033, partly present)]
1. L-Aspartate <=> 4-Phospho-L-aspartate. ATP + L-Aspartate <=> ADP + 4-Phospho-L-aspartate (R00480, EC 2.7.2.4). Catalysed by aspartate kinase: W5S_4103; bifunctional aspartokinase / homoserine dehydrogenase 1: W5S_4010; bifunctional aspartokinase / homoserine dehydrogenase 2: W5S_0193.
2. 4-Phospho-L-aspartate <=> L-Aspartate 4-semialdehyde. L-Aspartate 4-semialdehyde + Orthophosphate + NADP+ <=> 4-Phospho-L-aspartate + NADPH + H+ (R02291, EC 1.2.1.11). Catalysed by aspartate-semialdehyde dehydrogenase: W5S_4297.
3. L-Aspartate 4-semialdehyde <=> L-2,4-Diaminobutanoate. L-Glutamate + L-Aspartate 4-semialdehyde <=> 2-Oxoglutarate + L-2,4-Diaminobutanoate (R06977, EC 2.6.1.76). Catalysed by diaminobutyrate-2-oxoglutarate transaminase: W5S_2299.
4. L-2,4-Diaminobutanoate <=> N(gamma)-Acetyldiaminobutyrate. Reaction R06978. No gene is listed for this step.
5. N(gamma)-Acetyldiaminobutyrate <=> Ectoine. Reaction R06979. No gene is listed for this step.

[Further reactions]
* Acetyl-CoA <=> Malonyl-CoA. ATP + Acetyl-CoA + HCO3- <=> ADP + Orthophosphate + Malonyl-CoA (R00742, EC 6.4.1.2). Catalysed by acetyl-CoA carboxylase, biotin carboxylase subunit: W5S_0268; acetyl-CoA carboxylase carboxyl transferase subunit alpha: W5S_3343; acetyl-CoA carboxylase carboxyl transferase subunit beta: W5S_1351; acetyl-CoA carboxylase biotin carboxyl carrier protein: W5S_0269.
* 3-Hydroxypropionyl-CoA <=> Propenoyl-CoA. 3-Hydroxypropionyl-CoA <=> Propenoyl-CoA + H2O (R03045, EC 4.2.1.17). Catalysed by 3-hydroxyacyl-CoA dehydrogenase / enoyl-CoA hydratase / 3-hydroxybutyryl-CoA epimerase: W5S_1328; 3-hydroxyacyl-CoA dehydrogenase / enoyl-CoA hydratase / 3-hydroxybutyryl-CoA epimerase / enoyl-CoA isomerase: W5S_4403.
* Propenoyl-CoA <=> Propanoyl-CoA. Propanoyl-CoA + NADP+ <=> Propenoyl-CoA + NADPH + H+ (R00919, EC 1.3.1.-). Catalysed by acrylyl-CoA reductase (NADPH): W5S_0275.
* Crotonoyl-CoA <=> (S)-3-Hydroxybutanoyl-CoA. (S)-3-Hydroxybutanoyl-CoA <=> Crotonoyl-CoA + H2O (R03026, EC 4.2.1.17). Catalysed by 3-hydroxyacyl-CoA dehydrogenase / enoyl-CoA hydratase / 3-hydroxybutyryl-CoA epimerase: W5S_1328; 3-hydroxyacyl-CoA dehydrogenase / enoyl-CoA hydratase / 3-hydroxybutyryl-CoA epimerase / enoyl-CoA isomerase: W5S_4403.
* (S)-3-Hydroxybutanoyl-CoA <=> Acetoacetyl-CoA. (S)-3-Hydroxybutanoyl-CoA + NAD+ <=> Acetoacetyl-CoA + NADH + H+ (R01975, EC 1.1.1.35). Catalysed by 3-hydroxyacyl-CoA dehydrogenase / enoyl-CoA hydratase / 3-hydroxybutyryl-CoA epimerase: W5S_1328; 3-hydroxyacyl-CoA dehydrogenase / enoyl-CoA hydratase / 3-hydroxybutyryl-CoA epimerase / enoyl-CoA isomerase: W5S_4403.
* Acetoacetyl-CoA <=> Acetyl-CoA. 2 Acetyl-CoA <=> CoA + Acetoacetyl-CoA (R00238, EC 2.3.1.16, 2.3.1.9). Catalysed by acetyl-CoA C-acetyltransferase: W5S_3169; acetyl-CoA acyltransferase: W5S_1327, W5S_4404.
* 2-Hydroxymuconate <=> gamma-Oxalocrotonate (R03966, EC 5.3.2.6). Catalysed by 4-oxalocrotonate tautomerase: W5S_0862, W5S_2297, W5S_2653.
* Acetaldehyde <=> Acetyl-CoA. Acetaldehyde + CoA + NAD+ <=> Acetyl-CoA + NADH + H+ (R00228, EC 1.2.1.10). Catalysed by acetaldehyde dehydrogenase / alcohol dehydrogenase: W5S_2228.
* 2-Hydroxy-5-methyl-cis,cis-muconate <=> 2-Oxo-5-methyl-cis-muconate (R05389, EC 5.3.2.6). Catalysed by 4-oxalocrotonate tautomerase: W5S_0862, W5S_2297, W5S_2653.
* Oxaloacetate + Acetyl-CoA <=> Citrate. Citrate + CoA <=> Acetyl-CoA + H2O + Oxaloacetate (R00351, EC 2.3.3.1). Catalysed by citrate synthase: W5S_3096, W5S_4244.
* Isocitrate <=> Oxalosuccinate. Isocitrate + NADP+ <=> Oxalosuccinate + NADPH + H+ (R01899, EC 1.1.1.42). Catalysed by isocitrate dehydrogenase: W5S_2102.
* Oxalosuccinate <=> 2-Oxoglutarate. Oxalosuccinate <=> 2-Oxoglutarate + CO2 (R00268, EC 1.1.1.42). Catalysed by isocitrate dehydrogenase: W5S_2102.
* 2-Oxoglutarate <=> L-Glutamate. L-Glutamate + NADP+ + H2O <=> 2-Oxoglutarate + Ammonia + NADPH + H+ (R00248, EC 1.4.1.13, 1.4.1.4). Catalysed by glutamate dehydrogenase (NADP+): W5S_4662; glutamate synthase (NADPH) large chain: W5S_0319; glutamate synthase (NADPH) small chain: W5S_0318.
* 5-Oxopentanoate <=> Glutarate. 5-Oxopentanoate + NAD+ + H2O <=> Glutarate + NADH + H+ (R02401, EC 1.2.1.20). Catalysed by succinate-semialdehyde dehydrogenase / glutarate-semialdehyde dehydrogenase: W5S_2518.
* L-Lysine <=> D-Lysine (R00460, EC 5.1.1.10). Catalysed by amino-acid racemase: W5S_3158.
* (R)-2-Hydroxyglutarate <=> 2-Oxoglutarate (R13036, EC 1.1.-.-). Catalysed by (R)-2-hydroxyglutarate dehydrogenase: W5S_2737.
* 5-Carboxy-2-pentenoyl-CoA <=> (3S)-3-Hydroxyadipyl-CoA. 5-Carboxy-2-pentenoyl-CoA + H2O <=> (3S)-3-Hydroxyadipyl-CoA (R06942, EC 4.2.1.17). Catalysed by 3-hydroxyacyl-CoA dehydrogenase / enoyl-CoA hydratase / 3-hydroxybutyryl-CoA epimerase: W5S_1328; 3-hydroxyacyl-CoA dehydrogenase / enoyl-CoA hydratase / 3-hydroxybutyryl-CoA epimerase / enoyl-CoA isomerase: W5S_4403.
* (3S)-3-Hydroxyadipyl-CoA <=> 3-Oxoadipyl-CoA. (3S)-3-Hydroxyadipyl-CoA + NAD+ <=> 3-Oxoadipyl-CoA + NADH + H+ (R06941, EC 1.1.1.35). Catalysed by 3-hydroxyacyl-CoA dehydrogenase / enoyl-CoA hydratase / 3-hydroxybutyryl-CoA epimerase: W5S_1328; 3-hydroxyacyl-CoA dehydrogenase / enoyl-CoA hydratase / 3-hydroxybutyryl-CoA epimerase / enoyl-CoA isomerase: W5S_4403.
* 3-Oxoadipyl-CoA <=> Succinyl-CoA. Succinyl-CoA + Acetyl-CoA <=> CoA + 3-Oxoadipyl-CoA (R00829, EC 2.3.1.16). Catalysed by acetyl-CoA acyltransferase: W5S_1327, W5S_4404.
* Acetate <=> Acetyl-CoA. ATP + Acetate + CoA <=> AMP + Diphosphate + Acetyl-CoA (R00235, EC 6.2.1.1). Catalysed by acetyl-CoA synthetase: W5S_0805.
* CO2 <=> Formate. CO2 + Hydrogen <=> Formate (R12754, EC 1.17.98.5). Catalysed by formate dehydrogenase (hydrogenase) / hydrogen-dependent carbon dioxide reductase: W5S_1695.
* 10-Formyltetrahydrofolate <=> 5,10-Methenyltetrahydrofolate. 5,10-Methenyltetrahydrofolate + H2O <=> 10-Formyltetrahydrofolate + H+ (R01655, EC 3.5.4.9). Catalysed by methylenetetrahydrofolate dehydrogenase (NADP+) / methenyltetrahydrofolate cyclohydrolase: W5S_1253.
* 5,10-Methenyltetrahydrofolate <=> 5,10-Methylenetetrahydrofolate. 5,10-Methylenetetrahydrofolate + NADP+ <=> 5,10-Methenyltetrahydrofolate + NADPH (R01220, EC 1.5.1.5). Catalysed by methylenetetrahydrofolate dehydrogenase (NADP+) / methenyltetrahydrofolate cyclohydrolase: W5S_1253.
* 5,10-Methylenetetrahydrofolate <=> 5-Methyltetrahydrofolate. 5-Methyltetrahydrofolate + NAD+ <=> 5,10-Methylenetetrahydrofolate + NADH + H+ (R07168, EC 1.5.1.54). Catalysed by methylenetetrahydrofolate reductase (NADH): W5S_0194.
* Cadaverine <=> 5-Aminopentanal. Cadaverine + 2-Oxoglutarate <=> 5-Aminopentanal + L-Glutamate (R12214, EC 2.6.1.82). Catalysed by putrescine aminotransferase: W5S_1732.
* 5-Aminopentanal <=> 5-Aminopentanoate. 5-Aminopentanal + NAD+ + H2O <=> 5-Aminopentanoate + NADH + H+ (R12215, EC 1.2.1.19). Catalysed by aminobutyraldehyde dehydrogenase: W5S_1731.
* (2R)-3-Sulfolactate <=> 3-Sulfopyruvate. (2R)-3-Sulfolactate + NAD+ <=> 3-Sulfopyruvate + NADH + H+ (R07136, EC 1.1.1.37). Catalysed by malate dehydrogenase: W5S_0689.
* D-Galactonate <=> 2-Dehydro-3-deoxy-D-galactonate. D-Galactonate <=> 2-Dehydro-3-deoxy-D-galactonate + H2O (R03033, EC 4.2.1.6). Catalysed by galactonate dehydratase: W5S_0025, W5S_1438.
* 3-Oxopropanoate <=> Acetyl-CoA. 3-Oxopropanoate + CoA + NAD+ <=> Acetyl-CoA + CO2 + NADH + H+ (R00705, EC 1.2.1.18, 1.2.1.27). Catalysed by malonate-semialdehyde dehydrogenase (acetylating) / methylmalonate-semialdehyde dehydrogenase: W5S_2987.
* 3-Oxopropanoate <=> Acetyl-CoA. 3-Oxopropanoate + CoA + NADP+ <=> Acetyl-CoA + CO2 + NADPH + H+ (R00706, EC 1.2.1.18). Catalysed by malonate-semialdehyde dehydrogenase (acetylating) / methylmalonate-semialdehyde dehydrogenase: W5S_2987.
* D-Fructose 6-phosphate <=> D-Fructose 1,6-bisphosphate. ATP + D-Fructose 6-phosphate <=> ADP + D-Fructose 1,6-bisphosphate (R00756, EC 2.7.1.11). Catalysed by 6-phosphofructokinase 1: W5S_0139, W5S_2193.
* 6-Phospho-D-gluconate <=> 2-Dehydro-3-deoxy-6-phospho-D-gluconate. 6-Phospho-D-gluconate <=> 2-Dehydro-3-deoxy-6-phospho-D-gluconate + H2O (R02036, EC 4.2.1.12). Catalysed by phosphogluconate dehydratase: W5S_2752.
* Oxaloacetate <=> Phosphoenolpyruvate. ATP + Oxaloacetate <=> ADP + Phosphoenolpyruvate + CO2 (R00341, EC 4.1.1.49). Catalysed by phosphoenolpyruvate carboxykinase (ATP): W5S_4232.
* (S)-Malate <=> Pyruvate + CO2. (S)-Malate + NADP+ <=> Pyruvate + CO2 + NADPH + H+ (R00216, EC 1.1.1.40). Catalysed by malate dehydrogenase (oxaloacetate-decarboxylating)(NADP+): W5S_0882.
* Nitrite <=> Ammonia. Ammonia + 3 NADP+ + 2 H2O <=> Nitrite + 3 NADPH + 3 H+ (R00789, EC 1.7.1.4). Catalysed by nitrite reductase [NAD(P)H]: W5S_1427.
* Acetaldehyde <=> Acetate. Acetaldehyde + NADP+ + H2O <=> Acetate + NADPH + H+ (R00711, EC 1.2.1.-). Catalysed by aldehyde dehydrogenase: W5S_4618.
* Ethylene glycol <=> Glycolaldehyde. Ethylene glycol + NAD+ <=> Glycolaldehyde + NADH + H+ (R01781, EC 1.1.1.77). Catalysed by lactaldehyde reductase: W5S_0743.
* Glycolaldehyde <=> Glycolate. Glycolaldehyde + NAD+ + H2O <=> Glycolate + NADH + H+ (R01333, EC 1.2.1.21). Catalysed by lactaldehyde dehydrogenase / glycolaldehyde dehydrogenase: W5S_4594.
* Glycolate <=> Glyoxylate. Glycolate + NADP+ <=> Glyoxylate + NADPH + H+ (R00465, EC 1.1.1.79). Catalysed by glyoxylate/hydroxypyruvate/2-ketogluconate reductase: W5S_4633.
* Glycolate <=> Glyoxylate. Glycolate + NAD+ <=> Glyoxylate + NADH + H+ (R00717, EC 1.1.1.29). Catalysed by glycerate dehydrogenase: W5S_1877.
* (S)-Malate <=> Glyoxylate. (S)-Malate + CoA <=> Acetyl-CoA + H2O + Glyoxylate (R00472, EC 2.3.3.9). Catalysed by malate synthase: W5S_4114.
* Pyruvate <=> Phosphoenolpyruvate. ATP + Pyruvate <=> ADP + Phosphoenolpyruvate (R00200, EC 2.7.1.40). Catalysed by pyruvate kinase: W5S_2059, W5S_2726, W5S_3757.
* Phosphoenolpyruvate <=> 3-Phosphonopyruvate (R00661, EC 5.4.2.9). Catalysed by phosphoenolpyruvate phosphomutase: W5S_0590.
* 3-Phosphonopyruvate <=> Phosphonoacetaldehyde. 3-Phosphonopyruvate <=> Phosphonoacetaldehyde + CO2 (R04053, EC 4.1.1.82). Catalysed by phosphonopyruvate decarboxylase: W5S_0591.
* Pyruvate <=> Acetyl-CoA. Pyruvate + CoA + NAD+ <=> Acetyl-CoA + CO2 + NADH + H+ (R00209, EC 1.2.1.104). Catalysed by pyruvate dehydrogenase E1 component: W5S_3894; dihydrolipoyl dehydrogenase: W5S_3892; pyruvate dehydrogenase E2 component (dihydrolipoyllysine-residue acetyltransferase): W5S_3893.
* Pyruvate <=> Acetyl-CoA. Acetyl-CoA + Formate <=> CoA + Pyruvate (R00212, EC 2.3.1.54). Catalysed by formate C-acetyltransferase: W5S_1943.
* Succinate semialdehyde <=> Succinate. Succinate semialdehyde + NAD+ + H2O <=> Succinate + NADH + H+ (R00713, EC 1.2.1.16). Catalysed by succinate-semialdehyde dehydrogenase / glutarate-semialdehyde dehydrogenase: W5S_2518.
* Succinate semialdehyde <=> Succinate. Succinate semialdehyde + NADP+ + H2O <=> Succinate + NADPH + H+ (R00714, EC 1.2.1.16, 1.2.1.79). Catalysed by succinate-semialdehyde dehydrogenase / glutarate-semialdehyde dehydrogenase: W5S_2518.
* L-Glutamate <=> L-Glutamine. 2 L-Glutamate + NADP+ <=> L-Glutamine + 2-Oxoglutarate + NADPH + H+ (R00114, EC 1.4.1.13). Catalysed by glutamate synthase (NADPH) large chain: W5S_0319; glutamate synthase (NADPH) small chain: W5S_0318.
* 2-Oxoglutarate <=> Succinyl-CoA. 2-Oxoglutarate + CoA + NAD+ <=> Succinyl-CoA + CO2 + NADH + H+ (R08549, EC 1.2.1.105). Catalysed by 2-oxoglutarate dehydrogenase E1 component: W5S_3091; dihydrolipoyl dehydrogenase: W5S_3892; 2-oxoglutarate dehydrogenase E2 component (dihydrolipoamide succinyltransferase): W5S_3090.
* 4-Aminobutanoate <=> Succinate semialdehyde. 4-Aminobutanoate + 2-Oxoglutarate <=> Succinate semialdehyde + L-Glutamate (R01648, EC 2.6.1.19). Catalysed by 4-aminobutyrate aminotransferase: W5S_2519.
* L-Glutamate <=> L-Glutamyl-tRNA(Glu). tRNA(Glu) + L-Glutamate + ATP <=> L-Glutamyl-tRNA(Glu) + Diphosphate + AMP (R05578, EC 6.1.1.17). Catalysed by glutamyl-tRNA synthetase: W5S_1099.
* L-Glutamyl-tRNA(Glu) <=> (S)-4-Amino-5-oxopentanoate. L-Glutamyl-tRNA(Glu) + NADPH + H+ <=> (S)-4-Amino-5-oxopentanoate + tRNA(Glu) + NADP+ (R04109, EC 1.2.1.70). Catalysed by glutamyl-tRNA reductase: W5S_2388.
